AA5 (Toepfer-Lab/C7-maize-syncom): Galactose metabolism
Organism: an organism or community that the file does not name
4 reactions and 3 genes.
The model file names no subsystems; reactions are grouped by the subsystem or pathway that their identifiers have in BiGG, VMH, KEGG or MetaCyc, so a group may be only a fragment of its pathway.

1. CT6PT
   CTP + D-Tagatose 6-phosphate => CDP + H+ + D-Tagatose 1,6-biphosphate  (cytosol)
   Genes: WP_079243150.1

2. Aldose 1-epimerase (galactose), EC 5.1.3.3
   Beta D-Galactose => D-Galactose  (cytosol)
   Genes: WP_079242746.1

3. Galactose 1 phosphate uridylyltransferase, EC 2.7.7.10, 2.7.7.64
   Alpha-D-Galactose 1-phosphate + H+ + UTP <=> Diphosphate + UDPgalactose  (cytosol)
   Genes: WP_079242748.1

4. UT6PT
   D-Tagatose 6-phosphate + UTP => H+ + D-Tagatose 1,6-biphosphate + UDP  (cytosol)
   Genes: WP_079243150.1

Genes: WP_079243150.1, WP_079242746.1, WP_079242748.1